Glycolysis and Gluconeogenesis in Shewanella halifaxensis
Subsystem of Shewanella_halifaxensis_HAW-EB4_SEED_model (yw595/SEED), a genome-scale metabolic model of Shewanella halifaxensis. It holds 6 reactions and 7 genes.

1. 2-Phospho-D-glycerate hydro-lyase (rxn00459), EC 4.2.1.11
   2-Phospho-D-glycerate <-> H2O + Phosphoenolpyruvate  (cytosol)
   Genes: peg.1215

2. D-Fructose-1,6-bisphosphate 1-phosphohydrolase (rxn00549), EC 3.1.3.11
   H2O + D-fructose-1,6-bisphosphate -> Phosphate + H+ + D-fructose-6-phosphate  (cytosol)
   Genes: peg.783

3. 2-Phospho-D-glycerate 2,3-phosphomutase (rxn01106), EC 5.4.2.4
   2-Phospho-D-glycerate <-> 3-Phosphoglycerate  (cytosol)
   Genes: peg.43

4. ATP:3-phospho-D-glycerate 1-phosphotransferase (rxn01100), EC 2.7.2.3
   ATP + H+ + 3-Phosphoglycerate <-> ADP + 1,3-Bisphospho-D-glycerate  (cytosol)
   Genes: peg.845

5. D-Glyceraldehyde-3-phosphate:NAD+ oxidoreductase(phosphorylating) (rxn00781), EC 1.2.1.13
   NADH + 1,3-Bisphospho-D-glycerate -> NAD + Phosphate + Glyceraldehyde3-phosphate  (cytosol)
   Genes: (peg.2059) or (peg.3785)

6. D-Glyceraldehyde-3-phosphate:NADP+ oxidoreductase(phosphorylating) (rxn00782), EC 1.2.1.12
   NADPH + 1,3-Bisphospho-D-glycerate -> NADP + Phosphate + Glyceraldehyde3-phosphate  (cytosol)
   Genes: peg.2061

Genes: peg.2059, peg.3785, peg.1215, peg.783, peg.43, peg.2061, peg.845